A KEGG organism pathway
Organism: Clostridium botulinum F Langeland (Prokaryotes > Bacteria > Clostridia > Clostridium)
Genes are placed on KEGG's reference pathway by orthology. The organism may not use every step.

Reaction sequence 1 (genes listed for only part of it):
Step 1: AMP => IMP. Reaction R00181. No gene is listed for this step.
Step 2: IMP => Inosine. IMP + H2O <=> Inosine + Orthophosphate (R01126, EC 3.1.3.5). Catalysed by 5'/3'-nucleotidase: surE (CLI_0298).
Step 3: From the substrate of step 1: AMP => Adenosine. AMP + H2O <=> Adenosine + Orthophosphate (R00183, EC 3.1.3.5). Catalysed by 5'/3'-nucleotidase: surE.
Step 4: Adenosine => Inosine. Adenosine + H2O <=> Inosine + Ammonia (R01560, EC 3.5.4.4). Catalysed by adenosine deaminase: add (CLI_1072); purine-nucleoside/S-methyl-5'-thioadenosine phosphorylase / adenosine deaminase: CLI_2591.
Step 5: Inosine <=> Hypoxanthine. Inosine + Orthophosphate <=> Hypoxanthine + alpha-D-Ribose 1-phosphate (R01863, EC 2.4.2.1). Catalysed by purine-nucleoside phosphorylase: punA (CLI_1866); purine-nucleoside/S-methyl-5'-thioadenosine phosphorylase / adenosine deaminase: CLI_2591; purine/pyrimidine-nucleoside phosphorylase: CLI_3320.
Step 6: Hypoxanthine => Xanthine. Hypoxanthine + NAD+ + H2O <=> Xanthine + NADH + H+ (R01768, EC 1.17.1.4). Catalysed by xanthine dehydrogenase molybdenum-binding subunit: CLI_1370; xanthine dehydrogenase FAD-binding subunit: CLI_1371; xanthine dehydrogenase iron-sulfur-binding subunit: CLI_1372.
Step 7: Xanthine => Urate. Xanthine + NAD+ + H2O <=> Urate + NADH + H+ (R02103, EC 1.17.1.4). Catalysed by xanthine dehydrogenase molybdenum-binding subunit: CLI_1370; xanthine dehydrogenase FAD-binding subunit: CLI_1371; xanthine dehydrogenase iron-sulfur-binding subunit: CLI_1372.

Reaction sequence 2:
Step 1: GMP => Guanosine. GMP + H2O <=> Guanosine + Orthophosphate (R01227, EC 3.1.3.5). Catalysed by 5'/3'-nucleotidase: surE.
Step 2: Guanosine <=> Guanine. Guanosine + Orthophosphate <=> Guanine + alpha-D-Ribose 1-phosphate (R02147, EC 2.4.2.1). Catalysed by purine-nucleoside phosphorylase: punA; purine-nucleoside/S-methyl-5'-thioadenosine phosphorylase / adenosine deaminase: CLI_2591; purine/pyrimidine-nucleoside phosphorylase: CLI_3320.
Step 3: Guanine => Xanthine. Guanine + H2O <=> Xanthine + Ammonia (R01676, EC 3.5.4.3). Catalysed by guanine deaminase: CLI_1373.
Step 4: Xanthine => Urate. Reaction R02103 (CLI_1370, CLI_1371, CLI_1372), as in step 7 of reaction sequence 1.

Reaction sequence 3 (genes listed for only part of it):
Step 1: UDP <=> dUDP. dUDP + Thioredoxin disulfide + H2O <=> Thioredoxin + UDP (R02018, EC 1.17.4.1). Catalysed by ribonucleoside-diphosphate reductase alpha chain: nrdA (CLI_2864); ribonucleoside-diphosphate reductase beta chain: nrdB (CLI_2863).
Step 2: dUDP <=> dUTP. Reaction R02331. No gene is listed for this step.
Step 3: dUTP => dUMP. dUTP + H2O <=> dUMP + Diphosphate (R02100, EC 3.6.1.23). Catalysed by dUTP diphosphatase: dut (CLI_1320).
Step 4: dUMP => dTMP. dUMP + 5,10-Methylenetetrahydrofolate <=> Dihydrofolate + dTMP (R02101, EC 2.1.1.45). Catalysed by thymidylate synthase: thyA (CLI_0854). Alternatively: 5,10-Methylenetetrahydrofolate + dUMP + NADPH + H+ <=> Tetrahydrofolate + dTMP + NADP+ (R06613, EC 2.1.1.148). Catalysed by thymidylate synthase (FAD): thyX (CLI_3686).
Step 5: dTMP => dTDP. ATP + dTMP <=> ADP + dTDP (R02094, EC 2.7.4.9). Catalysed by dTMP kinase: CLI_0111.
Step 6: dTDP <=> dTTP. Reaction R02093. No gene is listed for this step.

Reaction sequence 4 (genes listed for only part of it):
Step 1: IMP => Xanthosine 5'-phosphate. IMP + NAD+ + H2O <=> Xanthosine 5'-phosphate + NADH + H+ (R01130, EC 1.1.1.205). Catalysed by IMP dehydrogenase: guaB (CLI_3466).
Step 2: Xanthosine 5'-phosphate => GMP. ATP + Xanthosine 5'-phosphate + Ammonia <=> AMP + Diphosphate + GMP (R01230, EC 6.3.5.2). Catalysed by GMP synthase (glutamine-hydrolysing): guaA (CLI_3465). Alternatively: ATP + Xanthosine 5'-phosphate + L-Glutamine + H2O <=> AMP + Diphosphate + GMP + L-Glutamate (R01231, EC 6.3.5.2). Catalysed by GMP synthase (glutamine-hydrolysing): guaA.
Step 3: GMP <=> GDP. ATP + GMP <=> ADP + GDP (R00332, EC 2.7.4.8). Catalysed by guanylate kinase: gmk (CLI_2575).
Step 4: GDP <=> GTP. Reaction R00330. No gene is listed for this step.

Reaction sequence 5 (genes listed for only part of it):
Step 1: ADP => dADP. dADP + Thioredoxin disulfide + H2O <=> Thioredoxin + ADP (R02017, EC 1.17.4.1). Catalysed by ribonucleoside-diphosphate reductase alpha chain: nrdA; ribonucleoside-diphosphate reductase beta chain: nrdB.
Step 2: dADP <=> dATP. Reaction R01137. No gene is listed for this step.
Step 3: New starting compound: GDP => dGDP. dGDP + Thioredoxin disulfide + H2O <=> GDP + Thioredoxin (R02019, EC 1.17.4.1). Catalysed by ribonucleoside-diphosphate reductase alpha chain: nrdA; ribonucleoside-diphosphate reductase beta chain: nrdB.
Step 4: dGDP <=> dGTP. Reaction R01857. No gene is listed for this step.
Step 5: New starting compound: CDP => dCDP. dCDP + Thioredoxin disulfide + H2O <=> Thioredoxin + CDP (R02024, EC 1.17.4.1). Catalysed by ribonucleoside-diphosphate reductase alpha chain: nrdA; ribonucleoside-diphosphate reductase beta chain: nrdB.
Step 6: dCDP <=> dCTP. Reaction R02326. No gene is listed for this step.
Step 7: New starting compound: UDP <=> dUDP. Reaction R02018 (nrdA, nrdB), as in step 1 of reaction sequence 3.
Step 8: dUDP <=> dUTP. Reaction R02331. No gene is listed for this step.

Reaction sequence 6 (genes listed for only part of it):
Step 1: IMP => N6-(1,2-Dicarboxyethyl)-AMP. GTP + IMP + L-Aspartate <=> GDP + Orthophosphate + N6-(1,2-Dicarboxyethyl)-AMP (R01135, EC 6.3.4.4). Catalysed by adenylosuccinate synthase: purA (CLI_3861).
Step 2: N6-(1,2-Dicarboxyethyl)-AMP => AMP. N6-(1,2-Dicarboxyethyl)-AMP <=> Fumarate + AMP (R01083, EC 4.3.2.2). Catalysed by adenylosuccinate lyase: purB (CLI_2451).
Step 3: AMP <=> ADP. ATP + AMP <=> 2 ADP (R00127, EC 2.7.4.3). Catalysed by adenylate kinase: adk (CLI_3642).
Step 4: ADP <=> ATP. Reaction R00331. No gene is listed for this step.

Reaction sequence 7 (genes listed for only part of it):
Step 1: UMP <=> UDP. ATP + UMP <=> ADP + UDP (R00158, EC 2.7.4.22). Catalysed by uridylate kinase: pyrH (CLI_2489).
Step 2: UDP <=> UTP. Reaction R00156. No gene is listed for this step.
Step 3: UTP => CTP. ATP + UTP + Ammonia <=> ADP + Orthophosphate + CTP (R00571, EC 6.3.4.2). Catalysed by CTP synthase: pyrG (CLI_0187). Alternatively: ATP + UTP + L-Glutamine + H2O <=> ADP + Orthophosphate + CTP + L-Glutamate (R00573, EC 6.3.4.2). Catalysed by CTP synthase: pyrG.
Step 4: CTP <=> CDP. Reaction R00570. No gene is listed for this step.

Further reactions:
* Adenine <=> AMP. AMP + Diphosphate <=> Adenine + 5-Phospho-alpha-D-ribose 1-diphosphate (R00190, EC 2.4.2.7). Catalysed by adenine phosphoribosyltransferase: CLI_2072, apt (CLI_3119).
* Adenine => Hypoxanthine. Adenine + H2O <=> Hypoxanthine + Ammonia (R01244, EC 3.5.4.2). Catalysed by adenine deaminase: ade (CLI_0367).
* Hypoxanthine => IMP. IMP + Diphosphate <=> Hypoxanthine + 5-Phospho-alpha-D-ribose 1-diphosphate (R01132, EC 2.4.2.8). Catalysed by hypoxanthine phosphoribosyltransferase: hpt-1 (CLI_3140), hpt-2 (CLI_3734).
* dGTP => Deoxyguanosine. dGTP + H2O <=> Deoxyguanosine + Triphosphate (R01856, EC 3.1.5.1). Catalysed by dGTPase: CLI_2992.
* dGMP => Deoxyguanosine. dGMP + H2O <=> Deoxyguanosine + Orthophosphate (R01968, EC 3.1.3.5). Catalysed by 5'/3'-nucleotidase: surE.
* Deoxyguanosine <=> Guanine. Deoxyguanosine + Orthophosphate <=> Guanine + 2-Deoxy-D-ribose 1-phosphate (R01969, EC 2.4.2.1). Catalysed by purine-nucleoside phosphorylase: punA.
* Guanine => GMP. GMP + Diphosphate <=> Guanine + 5-Phospho-alpha-D-ribose 1-diphosphate (R01229, EC 2.4.2.22, 2.4.2.8). Catalysed by hypoxanthine phosphoribosyltransferase: hpt-1, hpt-2; xanthine phosphoribosyltransferase: xpt-1 (CLI_0387), xpt-2 (CLI_1225).
* dGMP <=> dGDP. ATP + dGMP <=> ADP + dGDP (R02090, EC 2.7.4.8). Catalysed by guanylate kinase: gmk.
* Cytosine => Uracil. Cytosine + H2O <=> Uracil + Ammonia (R00974, EC 3.5.4.1). Catalysed by cytosine/creatinine deaminase: codA (CLI_2125).
* Uracil => UMP. UMP + Diphosphate <=> Uracil + 5-Phospho-alpha-D-ribose 1-diphosphate (R00966, EC 2.4.2.9). Catalysed by uracil phosphoribosyltransferase: upp (CLI_0200); pyrimidine operon attenuation protein / uracil phosphoribosyltransferase: pyrR-1 (CLI_1561), pyrR-2 (CLI_2870).
* UMP => Uridine. UMP + H2O <=> Uridine + Orthophosphate (R00963, EC 3.1.3.5). Catalysed by 5'/3'-nucleotidase: surE.
* Uridine => UMP. ATP + Uridine <=> ADP + UMP (R00964, EC 2.7.1.48). Catalysed by uridine kinase: CLI_0261, udk (CLI_2617).
* Uridine => UMP. GTP + Uridine <=> GDP + UMP (R00968, EC 2.7.1.48). Catalysed by uridine kinase: CLI_0261, udk.
* Uridine <=> Uracil. Uridine + Orthophosphate <=> Uracil + alpha-D-Ribose 1-phosphate (R01876, EC 2.4.2.2). Catalysed by pyrimidine-nucleoside phosphorylase: pdp (CLI_1865); purine/pyrimidine-nucleoside phosphorylase: CLI_3320.
* CMP => Cytidine. CMP + H2O <=> Cytidine + Orthophosphate (R00511, EC 3.1.3.5). Catalysed by 5'/3'-nucleotidase: surE.
* Cytidine => CMP. ATP + Cytidine <=> ADP + CMP (R00513, EC 2.7.1.48). Catalysed by uridine kinase: CLI_0261, udk.
* CMP <=> CDP. ATP + CMP <=> ADP + CDP (R00512, EC 2.7.4.25). Catalysed by CMP/dCMP kinase: cmk (CLI_1803).
* Cytidine => CMP. GTP + Cytidine <=> GDP + CMP (R00517, EC 2.7.1.48). Catalysed by uridine kinase: CLI_0261, udk.
* Cytidine => Uridine. Cytidine + H2O <=> Uridine + Ammonia (R01878, EC 3.5.4.5). Catalysed by cytidine deaminase: CLI_0326, cdd (CLI_2999).
* Cytidine <=> Cytosine. Cytidine + Orthophosphate <=> Cytosine + alpha-D-Ribose 1-phosphate (R02296, EC 2.4.2.2). Catalysed by pyrimidine-nucleoside phosphorylase: pdp; purine/pyrimidine-nucleoside phosphorylase: CLI_3320.
* dCMP => dUMP. dCMP + H2O <=> dUMP + Ammonia (R01663, EC 3.5.4.12). Catalysed by dCMP deaminase: CLI_0201.
* dUMP => dUDP. ATP + dUMP <=> ADP + dUDP (R02098, EC 2.7.4.9). Catalysed by dTMP kinase: CLI_0111.
* dUMP => Deoxyuridine. dUMP + H2O <=> Deoxyuridine + Orthophosphate (R02102, EC 3.1.3.5). Catalysed by 5'/3'-nucleotidase: surE.
* Deoxyuridine => dUMP. ATP + Deoxyuridine <=> ADP + dUMP (R02099, EC 2.7.1.21). Catalysed by thymidine kinase: tdk (CLI_0191).
* dCMP => Deoxycytidine. dCMP + H2O <=> Deoxycytidine + Orthophosphate (R01664, EC 3.1.3.5). Catalysed by 5'/3'-nucleotidase: surE.
* dCMP <=> dCDP. ATP + dCMP <=> ADP + dCDP (R01665, EC 2.7.4.25). Catalysed by CMP/dCMP kinase: cmk.
* Deoxycytidine => Deoxyuridine. Deoxycytidine + H2O <=> Deoxyuridine + Ammonia (R02485, EC 3.5.4.5). Catalysed by cytidine deaminase: CLI_0326, cdd.
* dTMP => Thymidine. dTMP + H2O <=> Thymidine + Orthophosphate (R01569, EC 3.1.3.5). Catalysed by 5'/3'-nucleotidase: surE.
* Thymidine => dTMP. ATP + Thymidine <=> ADP + dTMP (R01567, EC 2.7.1.21). Catalysed by thymidine kinase: tdk.
* Thymidine <=> Thymine. Thymidine + Orthophosphate <=> Thymine + 2-Deoxy-D-ribose 1-phosphate (R01570, EC 2.4.2.2). Catalysed by pyrimidine-nucleoside phosphorylase: pdp; purine/pyrimidine-nucleoside phosphorylase: CLI_3320.
* dTTP => dTMP. dTTP + H2O <=> dTMP + Diphosphate (R11323, EC 3.6.1.-). Catalysed by nucleoside triphosphate pyrophosphatase: maf (CLI_3058).
* Adenosine <=> Adenine. Adenosine + Orthophosphate <=> Adenine + alpha-D-Ribose 1-phosphate (R01561, EC 2.4.2.1). Catalysed by purine-nucleoside phosphorylase: punA; purine-nucleoside/S-methyl-5'-thioadenosine phosphorylase / adenosine deaminase: CLI_2591; purine/pyrimidine-nucleoside phosphorylase: CLI_3320.
* Xanthine => Xanthosine 5'-phosphate. Xanthosine 5'-phosphate + Diphosphate <=> Xanthine + 5-Phospho-alpha-D-ribose 1-diphosphate (R02142, EC 2.4.2.22, 2.4.2.8). Catalysed by hypoxanthine phosphoribosyltransferase: hpt-1, hpt-2; xanthine phosphoribosyltransferase: xpt-1, xpt-2.
* Xanthosine 5'-phosphate => Xanthosine. Xanthosine 5'-phosphate + H2O <=> Xanthosine + Orthophosphate (R02719, EC 3.1.3.5). Catalysed by 5'/3'-nucleotidase: surE.
* Xanthosine <=> Xanthine. Xanthosine + Orthophosphate <=> Xanthine + alpha-D-Ribose 1-phosphate (R02297, EC 2.4.2.1). Catalysed by purine-nucleoside phosphorylase: punA; purine/pyrimidine-nucleoside phosphorylase: CLI_3320.
* ATP => ADP. ATP + H2O <=> ADP + Orthophosphate (R00086, EC 3.6.1.15). Catalysed by nucleoside-triphosphatase: CLI_2950.
* ATP => dATP. ATP + Formate <=> dATP + CO2 + H2O (R11634, EC 1.1.98.6). Catalysed by ribonucleoside-triphosphate reductase (formate): nrdD (CLI_0149).
* GTP => dGTP. GTP + Formate <=> dGTP + CO2 + H2O (R11633, EC 1.1.98.6). Catalysed by ribonucleoside-triphosphate reductase (formate): nrdD.
* UTP => UMP. UTP + H2O <=> UMP + Diphosphate (R00662, EC 3.6.1.-). Catalysed by nucleoside triphosphate pyrophosphatase: maf.
* UTP => dUTP. UTP + Formate <=> dUTP + CO2 + H2O (R11635, EC 1.1.98.6). Catalysed by ribonucleoside-triphosphate reductase (formate): nrdD.
* CTP => CMP. CTP + H2O <=> CMP + Diphosphate (R00515, EC 3.6.1.-). Catalysed by nucleoside triphosphate pyrophosphatase: maf.
* CTP => dCTP. CTP + Formate <=> dCTP + CO2 + H2O (R11636, EC 1.1.98.6). Catalysed by ribonucleoside-triphosphate reductase (formate): nrdD.
* XTP => Xanthosine 5'-phosphate. XTP + H2O <=> Xanthosine 5'-phosphate + Diphosphate (R02720, EC 3.6.1.66). Catalysed by XTP/dITP diphosphohydrolase: CLI_3432.
* dITP => 2'-Deoxyinosine 5'-phosphate. dITP + H2O <=> 2'-Deoxyinosine 5'-phosphate + Diphosphate (R03531, EC 3.6.1.66). Catalysed by XTP/dITP diphosphohydrolase: CLI_3432.
* 2'-Deoxyinosine 5'-phosphate => Deoxyinosine. 2'-Deoxyinosine 5'-phosphate + H2O <=> Deoxyinosine + Orthophosphate (R12958, EC 3.1.3.5). Catalysed by 5'/3'-nucleotidase: surE.
* Deoxyinosine <=> Hypoxanthine. Deoxyinosine + Orthophosphate <=> Hypoxanthine + 2-Deoxy-D-ribose 1-phosphate (R02748, EC 2.4.2.1). Catalysed by purine-nucleoside phosphorylase: punA.
* dAMP <=> dADP. ATP + dAMP <=> ADP + dADP (R01547, EC 2.7.4.3). Catalysed by adenylate kinase: adk.
* dAMP => Deoxyadenosine. dAMP + H2O <=> Deoxyadenosine + Orthophosphate (R02088, EC 3.1.3.5). Catalysed by 5'/3'-nucleotidase: surE.
* Deoxyadenosine => Deoxyinosine. Deoxyadenosine + H2O <=> Deoxyinosine + Ammonia (R02556, EC 3.5.4.4). Catalysed by adenosine deaminase: add.
* Deoxyadenosine <=> Adenine. Deoxyadenosine + Orthophosphate <=> Adenine + 2-Deoxy-D-ribose 1-phosphate (R02557, EC 2.4.2.1). Catalysed by purine-nucleoside phosphorylase: punA.

This pathway is Nucleotide metabolism - Clostridium botulinum F Langeland.
KEGG pathway cbf01232
Class: Pathway map

Modules complete in this genome:
* Guanine ribonucleotide degradation, GMP => Urate (M00959)
* Adenine ribonucleotide degradation, AMP => Urate (M00958)
